CAG-269_sp904419495 (ParkinsonLab/Chicken_microbiome): limonene degradation IV (anaerobic)
Organism: an organism or community that the file does not name
23 reactions and 3 genes.

- H2O + NADP + 2,5-Dioxopentanoate <-> 2 H+ + NADPH + 2-Oxoglutarate in the cytosol. 2,5-dioxopentanoate:NADP+ 5-oxidoreductase (EC 1.2.1.26), encoded by k141_285_1480_38.
- H2O + NAD + Acetaldehyde -> 2 H+ + NADH + Acetate in the cytosol. Acetaldehyde:NAD+ oxidoreductase (EC 1.2.1.5), encoded by k141_285_1507_44.
- 2 H+ + NADH + beta-Alanine <-> H2O + NAD + 3-Aminopropanal in the cytosol. 3-aminopropanal:NAD+ oxidoreductase (EC 1.2.1.5), encoded by k141_285_1507_44.
- H2O + NAD + D-Glyceraldehyde -> 2 H+ + NADH + Glycerate in the cytosol. D-Glyceraldehyde:NAD+ oxidoreductase (EC 1.2.1.3, 1.1.1.70), encoded by k141_285_1453_29.
- H2O + NADP + 4-Aminobutanal -> 2 H+ + NADPH + GABA in the cytosol. 4-Aminobutyraldehyde:NAD+ oxidoreductase (EC 1.2.1.3, 1.1.1.70), encoded by k141_285_1453_29.
- H2O + NAD + 4-Aminobutanal -> 2 H+ + NADH + GABA in the cytosol. 4-aminobutanal:NAD+ 1-oxidoreductase (EC 1.2.1.3, 1.1.1.70), encoded by k141_285_1453_29.
- H2O + NAD + Indoleacetaldehyde <-> 2 H+ + NADH + Indoleacetate in the cytosol. Indole-3-acetaldehyde:NAD+ oxidoreductase (EC 1.2.1.3, 1.1.1.70), encoded by k141_285_1453_29.
- H2O + NAD + 2-Propyn-1-al <-> 2 H+ + NADH + Propynoate in the cytosol. 2-Propyn-1-al:NAD+ oxidoreductase (EC 1.2.1.3, 1.1.1.70), encoded by k141_285_1453_29.
- 2 H2O + NAD + Glucurone -> 3 H+ + NADH + D-Glucarate in the cytosol. D-Glucuronolactone:NAD+ oxidoreductase (EC 1.2.1.3, 1.1.1.70), encoded by k141_285_1453_29.
- H2O + NAD + 4-Trimethylammoniobutanal <-> 2 H+ + NADH + gamma-butyrobetaine in the cytosol. 4-Trimethylammoniobutanal:NAD+ 1-oxidoreductase (EC 1.2.1.3, 1.1.1.70), encoded by k141_285_1453_29.
- H2O + NAD + Protocatechuatealdehyde <-> 2 H+ + NADH + Homoprotocatechuate in the cytosol. 3,4-Dihydroxyphenylacetaldehyde:NAD+ oxidoreductase (EC 1.2.1.5), encoded by k141_285_1507_44.
- H2O + NAD + 3-Oxo-2-methylpropanoate <-> 2 H+ + NADH + Methylmalonate in the cytosol. (S)-Methylmalonate semialdehyde:NAD+ oxidoreductase (EC 1.2.1.3, 1.1.1.70), encoded by k141_285_1453_29.
- H2O + NAD + Imidazole acetaldehyde <-> 2 H+ + NADH + 4-Imidazoleacetate in the cytosol. Imidazole acetaldehyde:NAD+ oxidoreductase (EC 1.2.1.3, 1.1.1.70), encoded by k141_285_1453_29.
- H2O + NAD + 3alpha,7alpha-Dihydroxy-5beta-cholestan-26-al <-> 2 H+ + NADH + 3alpha,7alpha-Dihydroxy-5beta-cholestanate in the cytosol. 3alpha,7alpha-Dihydroxy-5beta-cholestan-26-al:NAD+ oxidoreductase (EC 1.2.1.3, 1.1.1.70), encoded by k141_285_1453_29.
- H2O + NAD + 3,4-Dihydroxymandelaldehyde <-> 2 H+ + NADH + Dihydroxymandelic acid in the cytosol. 3,4-Dihydroxymandelaldehyde:NAD+ oxidoreductase (EC 1.2.1.5), encoded by k141_285_1507_44.
- H2O + NAD + 3-Methoxy-4-hydroxyphenylglycolaldehyde <-> 2 H+ + NADH + Vanillylmandelic acid in the cytosol. 3-Methoxy-4-hydroxyphenylglycolaldehyde:NAD+ oxidoreductase (EC 1.2.1.5), encoded by k141_285_1507_44.
- H2O + NAD + 5-Hydroxyindoleacetaldehyde <-> 2 H+ + NADH + 5-Hydroxyindoleacetate in the cytosol. 5-Hydroxyindoleacetaldehyde:NAD+ oxidoreductase (EC 1.2.1.3, 1.1.1.70), encoded by k141_285_1453_29.
- H2O + NAD + N4-Acetylaminobutanal <-> 2 H+ + NADH + 4-Acetamidobutanoate in the cytosol. N4-Acetylaminobutanal:NAD+ oxidoreductase (EC 1.2.1.3, 1.1.1.70), encoded by k141_285_1453_29.
- H2O + NAD + 2-Chloroethanal <-> 2 H+ + NADH + Chloroacetic acid in the cytosol. Chloroacetaldehyde:NAD+ oxidoreductase (EC 1.2.1.3, 1.1.1.70), encoded by k141_285_1453_29.
- H2O + NAD + Perillaldehyde <-> 2 H+ + NADH + Perillic acid in the cytosol. Aldehyde:NAD+ oxidoreductase (EC 1.2.1.3, 1.1.1.70), encoded by k141_285_1453_29.
- H2O + NAD + octanal <-> 2 H+ + NADH + octanoate in the cytosol. 1-octanal dehydrogenase (NAD+) (EC 1.2.1.3, 1.1.1.70), encoded by k141_285_1453_29.
- H2O + NAD + 1-Octanal <-> 2 H+ + NADH + octanoate in the cytosol. fatty aldehyde dehydrogenase (EC 1.2.1.3, 1.1.1.70), encoded by k141_285_1453_29.
- H2O + NAD + 3-Butyn-1-al <-> 2 H+ + NADH + 3-Butynoate in the cytosol. 3-Butyn-1-al:NAD+ oxidoreductase (EC 1.2.1.3, 1.1.1.70), encoded by k141_285_1453_29.

Genes: k141_285_1480_38, k141_285_1507_44, k141_285_1453_29